AGORA2 Helicobacter pylori GAM83T: Valine, leucine, and isoleucine metabolism
Organism: Helicobacter pylori GAM83T
13 reactions and 7 genes.
Reactions are grouped by the subsystem they have in other AGORA2 strains.

- (S)-2-Aceto-2-hydroxybutanoate ⇌ (R)-3-Hydroxy-3-methyl-2-oxopentanoate in the cytoplasm. (S)-2-Aceto-2-hydroxybutanoate isomerase (EC 1.1.1.86, 5.4.99.3), encoded by WP_001966496.1 or HMPREF1428_RS07760 or WP_001966496.1 or HMPREF1428_RS07760. MetaNetX MNXR76597.
- (R)-2,3-Dihydroxy-3-methylpentanoate + NADP+ ⇌ (R)-3-Hydroxy-3-methyl-2-oxopentanoate + H+ + NADPH in the cytoplasm. (R)-2,3-Dihydroxy-3-methylpentanoate:NADP+ oxidoreductase (EC 1.1.1.86), encoded by WP_001966496.1 or HMPREF1428_RS07760 or HMPREF1428_RS07760 or WP_001966496.1. MetaNetX MNXR83171.
- 2-Oxoglutarate + L-isoleucine ⇌ 3-methyl-2-oxopentanoate + L-glutamate in the cytoplasm. Isoleucine Transaminase (EC 2.6.1.42), encoded by 1159056.3.641_18.peg. Rhea 24804; KEGG R02199; MetaNetX MNXR96228.
- 3-methyl-2-oxopentanoate + CoA + NAD+ → 2-methylbutanoyl-CoA(4-) + CO2 + NADH in the cytoplasm. 2-oxoisovalerate dehydrogenase (acylating; 3-methyl-2-oxopentanoate) (EC 1.2.1.25), no gene assigned. MetaNetX MNXR79602.
- 2-Oxoglutarate + L-leucine ⇌ 4-methyl-2-oxopentanoate + L-glutamate in the cytoplasm. Leucine Transaminase (EC 2.6.1.42, 2.6.1.6, 2.6.1.67), encoded by 1159056.3.641_18.peg. Rhea 18324; KEGG R01090; MetaNetX MNXR96229.
- 4-methyl-2-oxopentanoate + CoA + NAD+ ⇌ CO2 + Isovaleryl-CoA + NADH in the cytoplasm. 2-oxoisovalerate dehydrogenase (acylating; 4-methyl-2-oxopentaoate) (EC 1.2.1.25), no gene assigned. MetaNetX MNXR3955.
- 2-Oxoglutarate + L-valine ⇌ 3-methyl-2-oxobutanoate + L-glutamate in the cytoplasm. Valine Transaminase (EC 2.6.1.42, 2.6.1.6), encoded by 1159056.3.641_18.peg. KEGG R01214; MetaNetX MNXR96230.
- (R)-2,3-Dihydroxy-3-methylbutanoate + NADP+ ⇌ (S)-2-Acetolactate + H+ + NADPH in the cytoplasm. ketol-acid reductoisomerase (2,3-dihydroxy-3-methylbutanoate) (EC 1.1.1.86), encoded by 1159056.3.366.peg. MetaNetX MNXR69294.
- (S)-2-Acetolactate ⇌ 2-Oxo-3-hydroxyisovalerate in the cytoplasm. (S)-2-Acetolactate isomerase (EC 5.4.99.3, 1.1.1.86), encoded by 1159056.3.366.peg. MetaNetX MNXR74397.
- (R)-2,3-Dihydroxy-3-methylbutanoate + NADP+ ⇌ 2-Oxo-3-hydroxyisovalerate + H+ + NADPH in the cytoplasm. ketol-acid reductoisomerase (2,3-dihydroxy-3-methylbutanoate) (EC 1.1.1.86), encoded by 1159056.3.366.peg. MetaNetX MNXR74267.
- (S)-2-Aceto-2-hydroxybutanoate + H+ + NADPH ⇌ (R)-2,3-Dihydroxy-3-methylpentanoate + NADP+ in the cytoplasm. ketol-acid reductoisomerase (2-Acetolactate) (EC 1.1.1.86), encoded by 1159056.3.366.peg.
- 2-methylacetoacetyl-CoA(4-) + CoA → Acetyl-CoA + Propanoyl-CoA in the cytoplasm. 2-Methylacetyl-CoA thiolase (EC 2.3.1.16), encoded by HMPREF1428_RS03845. MetaNetX MNXR342.
- Acetoacetate + Succinyl-CoA ⇌ Acetoacetyl-CoA + Succinate in the cytoplasm. 3-oxoacid CoA-transferase (Succinyl-CoA: acetoacetate) (EC 2.8.3.5), encoded by HMPREF1428_RS03835 or HMPREF1428_RS03840. MetaNetX MNXR3946.

Genes: WP_001966496.1, HMPREF1428_RS07760, 1159056.3.366.peg, 1159056.3.641_18.peg, HMPREF1428_RS03845, HMPREF1428_RS03835, HMPREF1428_RS03840